thiamine diphosphate biosynthesis III (Staphylococcus) in an organism or community that the file does not name
Subsystem of SGB_006 (petemeng/metagenomics-best-practices), a genome-scale metabolic model of an organism or community that the file does not name. It holds 3 reactions and 7 genes.

reaction | equation | compartment | EC | gene rule | PMID
rxn02305_c0: 2-methyl-4-amino-5-hydroxymethylpyrimidine-diphosphate:4-methyl-5-(2-phosphoethyl)-thiazole 2-methyl-4-aminopyridine-5-methenyltransferase | 4-Methyl-5--2-phosphoethyl-thiazole + 4-Amino-2-methyl-5-diphosphomethylpyrimidine -> PPi + Thiamine phosphate | cytosol | 2.5.1.3 | SGB_006__k141_52907_1 | -
rxn01539_c0: thiamin monophosphate phosphohydrolase | H2O + Thiamine phosphate -> Phosphate + Thiamin | cytosol | 3.1.3.2, 3.1.3.1 | SGB_006__k141_14835_3 or SGB_006__k141_19966_2 or SGB_006__k141_22157_7 or SGB_006__k141_265_4 or SGB_006__k141_27809_3 or SGB_006__k141_33055_8 | -
rxn23042_c0: thiamine-phosphate diphosphorylase | H+ + 4-Amino-2-methyl-5-diphosphomethylpyrimidine + 2-(2-Carboxy-4-methylthiazol-5-yl)ethyl phosphate -> PPi + CO2 + Thiamine phosphate | cytosol | 2.5.1.3 | SGB_006__k141_52907_1 | -